The Consensus Genome-Scale Metabolic Model of Yeast (hongzhonglu/digital_cell_course), a genome-scale metabolic model of Saccharomyces cerevisiae S288C: subsystems with one or two reactions

Fatty acid degradation
1. acetyl-CoA C-acetyltransferase, EC 2.3.1.9
   2 acetyl-CoA <-> acetoacetyl-CoA + CoA  (cytoplasm)
   Genes: ERG10
2. acetyl-CoA C-acetyltransferase, EC 2.3.1.9
   2 acetyl-CoA <-> acetoacetyl-CoA + CoA  (mitochondrion)
   Genes: ERG10

Carnitine metabolism
1. carnitine O-acetyltransferase, EC 2.3.1.7
   (R)-carnitine + acetyl-CoA -> CoA + O-acetylcarnitine  (peroxisome)
   Genes: CAT2
2. carnitine O-acetyltransferase, EC 2.3.1.7
   CoA + O-acetylcarnitine -> (R)-carnitine + acetyl-CoA  (mitochondrion)
   Genes: CAT2

C5-branched dibasic acid metabolism
1. spontaneous cis-aconitate(3-) to trans-aconitate
   cis-aconitate <-> trans-aconitate  (mitochondrion)
   Evidence: PMID 11329290
2. spontaneous cis-aconitate(3-) to trans-aconitate
   cis-aconitate <-> trans-aconitate  (cytoplasm)
   Evidence: PMID 11329290

Transport [e, ce]
1. zymosterol transport
   zymosterol [extracellular] <-> zymosterol [cell envelope]
   Genes: PDR11 or AUS1
   Evidence: PMID 12077145

Propanoate metabolism
1. methylglyoxal synthase
   dihydroxyacetone phosphate -> methylglyoxal + phosphate  (cytoplasm)

Superoxide metabolism
1. superoxide:superoxide oxidoreductase, EC 1.15.1.1
   2 H+ + 2 superoxide -> hydrogen peroxide + oxygen  (mitochondrion)
   Genes: SOD2
   Note: added after new annotation (PR #142) | rxnDirection curated (PR #227)
2. superoxide:superoxide oxidoreductase, EC 1.15.1.1
   2 H+ + 2 superoxide -> hydrogen peroxide + oxygen  (cytoplasm)
   Genes: SOD1
   Note: added after new annotation (PR #142) | rxnDirection curated (PR #227)

Transport [m, v]
1. Zinc transporter YKE4
   Zn(2+) [mitochondrion] <-> Zn(2+) [vacuole]
   Genes: ZRC1 or COT1
   Note: added after new annotation (PR #142)

Ascorbate and aldarate metabolism
1. D-Glucuronolactone:NAD+ oxidoreductase, EC 1.2.1.3
   2 H2O + NAD + D-Glucuronolactone -> 3 H+ + NADH + D-Glucarate  (cytoplasm)
   Genes: HFD1
   Note: added after new annotation (PR #142) | rxnDirection curated (PR #227)
2. 4-Trimethylammoniobutanal:NAD+ 1-oxidoreductase; 4-Trimethylammoniobutanal:NAD+ oxidoreductase, EC 1.2.1.3
   H2O + NAD + 4-Trimethylammoniobutanal <-> 2 H+ + NADH + 4-Trimethylammoniobutanoate  (cytoplasm)
   Genes: HFD1
   Note: added after new annotation (PR #142) | model.S(601,3658) curated (PR #222)

Insect hormone biosynthesis
1. farnesal:NAD+ oxidoreductase, EC 1.2.1.3
   H2O + NAD + 2-trans,6-trans-Farnesal <-> 2 H+ + NADH + Farnesoic acid  (cytoplasm)
   Genes: HFD1
   Note: added after new annotation (PR #142) | model.S(601,3668) curated (PR #222)

Taurine and hypotaurine metabolism
1. alkaline phosphatase, EC 3.1.3.-
   H2O + cysteamine S-phosphate -> phosphate + cysteamine  (cytoplasm)
   Note: added after the Biolog update (PR #149); rhea:37251;cysteamine S-phosphate_P Source
2. Cysteamine:oxygen oxidoreductase, EC 1.13.11.19
   oxygen + cysteamine -> H+ + hypotaurine  (cytoplasm)
   Note: added after the Biolog update (PR #149); rhea:14409;cysteamine S-phosphate_P Source